1965625.0 (lanl/friendlyNets): One carbon pool by folate
Organism: Olsenella sp. An290
9 reactions and 7 genes.
The model file names no subsystems; reactions are grouped by the subsystem or pathway that their identifiers have in BiGG, VMH, KEGG or MetaCyc, so a group may be only a fragment of its pathway.

reaction | equation | compartment | EC | gene rule | PMID
rxn00910_c0: 5-methyltetrahydrofolate:NADP+ oxidoreductase | NADP + 5-Methyltetrahydrofolate <-> NADPH + 5-10-Methylenetetrahydrofolate + H+ | cytosol | 1.5.1.20 | WP_087322426.1 | -
rxn00907_c0: 5,10-methylenetetrahydrofolate:NADP+ oxidoreductase | NADP + 5-10-Methylenetetrahydrofolate <-> 5-10-Methenyltetrahydrofolate + NADPH | cytosol | 1.5.1.5 | WP_087321285.1 | -
rxn01211_c0: 5,10-Methenyltetrahydrofolate 5-hydrolase(decyclizing) | H2O + 5-10-Methenyltetrahydrofolate <-> H+ + 10-Formyltetrahydrofolate | cytosol | 3.5.4.9 | WP_087321285.1 | -
rxn03005_c0: rxn03005 | N-Formyl-GAR + 2 H+ + Tetrahydrofolate <-> GAR + H2O + 5-10-Methenyltetrahydrofolate | cytosol | 2.1.2.2 | WP_087322035.1 | -
rxn01652_c0: S-Aminomethyldihydrolipoylprotein:(6S)-tetrahydrofolate aminomethyltransferase (ammonia-forming) | H2O + 5-10-Methenyltetrahydrofolate <-> H+ + 5-Formyltetrahydrofolate | cytosol | 2.1.2.10 | WP_087321517.1 | -
rxn01653_c0: 5-Formyltetrahydrofolate cyclo-ligase (ADP-forming) | 5-Formyltetrahydrofolate + ATP -> ADP + Phosphate + 5-10-Methenyltetrahydrofolate | cytosol | 6.3.3.2 | WP_087321359.1 | -
rxn00690_c0: Formate:tetrahydrofolate ligase (ADP-forming) | ATP + Formate + Tetrahydrofolate -> ADP + Phosphate + 10-Formyltetrahydrofolate | cytosol | 6.3.4.3 | WP_087321281.1 | -
rxn00686_c0: 5,6,7,8-Tetrahydrofolate:NADP+ oxidoreductase | NADP + Tetrahydrofolate <-> NADPH + H+ + Dihydrofolate | cytosol | 1.5.1.3 | WP_204205502.1 | -
rxn01602_c0: Dihydrofolate:NADP+ oxidoreductase | Dihydrofolate + NADP <-> Folate + NADPH + H+ | cytosol | 1.5.1.3 | WP_204205502.1 | -

Genes: WP_087322426.1, WP_087321285.1, WP_087321359.1, WP_087321281.1, WP_087322035.1, WP_087321517.1, WP_204205502.1